One subsystem of Bacillus subtilis subsp. subtilis str. 168 SEED model (ModelSEED/ProjectNotebooks), a genome-scale metabolic model of Bacillus subtilis subsp. subtilis str. 168: 3 reactions and 3 genes.
The model file names no subsystems; reactions are grouped by the subsystem or pathway that their identifiers have in BiGG, VMH, KEGG or MetaCyc, so a group may be only a fragment of its pathway.

- H2O + NAD + Decanal -> NADH + 2 H+ + Decanoate in the cytosol. aldehyde dehydrogenase (decanal, NAD) (EC 1.2.1.5), encoded by (peg.3991) or (peg.3888) or (peg.1936).
- H2O + NAD + Dodecanal -> NADH + 2 H+ + ddca in the cytosol. aldehyde dehydrogenase (dodecanal, NAD) (EC 1.2.1.5), encoded by (peg.1936) or (peg.3888) or (peg.3991).
- H2O + NAD + tetradecanal -> NADH + 2 H+ + Myristic acid in the cytosol. aldehyde dehydrogenase (tetradecanal, NAD) (EC 1.2.1.5), encoded by (peg.1936) or (peg.3888) or (peg.3991).

Genes: peg.3991, peg.3888, peg.1936

Subsystem: fatty acid alpha-oxidation I